One subsystem of allOutput (diCenzo-GC/S_meliloti_pSymA_swapping), a genome-scale metabolic model of an organism or community that the file does not name: 25 reactions and 26 genes.
The model file names no subsystems; reactions are grouped by the subsystem or pathway that their identifiers have in BiGG, VMH, KEGG or MetaCyc, so a group may be only a fragment of its pathway.

- L-Alanine + 3-Oxo-2-methylpropanoate ⇌ Pyruvate + 3-Aminoisobutanoate in the cytosol. L-Alanine:3-oxopropanoate aminotransferase (EC 2.6.1.18), encoded by Annotated_BL225C.CDS.10195 or Annotated_BL225C.CDS.9362.
- L-Alanine + 3-Oxo-2-methylpropanoate ⇌ Pyruvate + L-3-Amino-isobutyrate in the cytosol. L-Alanine:3-oxopropanoate aminotransferase (EC 2.6.1.18), encoded by Annotated_BL225C.CDS.10195 or Annotated_BL225C.CDS.9362.
- L-methylmalonyl-CoA ⇌ Succinyl-CoA in the cytosol. 2 Methyl 3 oxopropanoyl CoA CoA carbonylmutase (EC 5.4.99.2), encoded by Annotated_BL225C.CDS.13485.
- Acetyl-CoA + Propionyl-CoA ⇌ CoA + 2-Methylacetoacetyl-CoA in the cytosol. Propanoyl-CoA:acetyl-CoA C-acyltransferase (EC 2.3.1.16, 2.3.1.9), encoded by Annotated_BL225C.CDS.8577 or Annotated_BL225C.CDS.7301 or Annotated_BL225C.CDS.7643.
- NAD + 2-methyl-3-hydroxy-butyryl-CoA ⇌ NADH + H+ + 2-Methylacetoacetyl-CoA in the cytosol. (2S,3S)-3-hydroxy-2-methylbutanoyl-CoA:NAD+ oxidoreductase (EC 1.1.1.178, 1.1.1.35), encoded by (Annotated_BL225C.CDS.9206 or Annotated_BL225C.CDS.7300) and Annotated_BL225C.CDS.7300.
- 2-Oxoglutarate + L-Leucine ⇌ L-Glutamate + 4MOP in the cytosol. L-Leucine:2-oxoglutarate aminotransferase (EC 2.6.1.42, 2.6.1.6, 2.6.1.67), encoded by Annotated_BL225C.CDS.636 or Annotated_BL225C.CDS.10462.
- 2-Oxoglutarate + L-Valine ⇌ L-Glutamate + 3-Methyl-2-oxobutanoate in the cytosol. L-Valine:2-oxoglutarate aminotransferase (EC 2.6.1.42, 2.6.1.6), encoded by Annotated_BL225C.CDS.636 or Annotated_BL225C.CDS.10462.
- 2-Oxoglutarate + L-Isoleucine ⇌ L-Glutamate + 3MOP in the cytosol. L-Isoleucine:2-oxoglutarate aminotransferase (EC 2.6.1.42), encoded by Annotated_BL225C.CDS.636 or Annotated_BL225C.CDS.10462.
- TPP + H+ + 3MOP → CO2 + 2-Methyl-1-hydroxybutyl-TPP in the cytosol. rxn07434 (EC 1.2.4.4), encoded by Annotated_BL225C.CDS.9895.
- Lipoamide + 2-Methyl-1-hydroxybutyl-TPP ⇌ TPP + S-(2-Methylbutanoyl)-dihydrolipoamide-E in the cytosol. rxn07435 (EC 1.2.4.4), encoded by Annotated_BL225C.CDS.9895.
- TPP + H+ + 3-Methyl-2-oxobutanoate → CO2 + 2-Methyl-1-hydroxypropyl-TPP in the cytosol. rxn07430 (EC 1.2.4.4), encoded by Annotated_BL225C.CDS.9895.
- Lipoamide + 2-Methyl-1-hydroxypropyl-TPP ⇌ TPP + S-(2-Methylpropionyl)-dihydrolipoamide in the cytosol. rxn07431 (EC 1.2.4.4), encoded by Annotated_BL225C.CDS.9895.
- TPP + H+ + 4MOP → CO2 + 3-Methyl-1-hydroxybutyl-TPP in the cytosol. rxn07432 (EC 1.2.4.4), encoded by Annotated_BL225C.CDS.9895.
- Lipoamide + 3-Methyl-1-hydroxybutyl-TPP ⇌ TPP + S-(3-Methylbutanoyl)-dihydrolipoamide-E in the cytosol. rxn07433 (EC 1.2.4.4), encoded by Annotated_BL225C.CDS.9895.
- Dihydrolipoamide + Isovaleryl-CoA ⇌ CoA + S-(3-Methylbutanoyl)-dihydrolipoamide-E in the cytosol. 3-methylbutanoyl-CoA:enzyme N6-(dihydrolipoyl)lysine (EC 2.3.1.168), encoded by Annotated_BL225C.CDS.9897 or Annotated_BL225C.CDS.13354.
- Dihydrolipoamide + Isobutyryl-CoA ⇌ CoA + S-(2-Methylpropionyl)-dihydrolipoamide in the cytosol. 2-methylpropanoyl-CoA:enzyme N6-(dihydrolipoyl)lysine (EC 2.3.1.168), encoded by Annotated_BL225C.CDS.9897 or Annotated_BL225C.CDS.13354.
- Dihydrolipoamide + 2-Methylbutyryl-CoA ⇌ CoA + S-(2-Methylbutanoyl)-dihydrolipoamide-E in the cytosol. (S)-2-methylbutanoyl-CoA:enzyme N6-(dihydrolipoyl)lysine (EC 2.3.1.168), encoded by Annotated_BL225C.CDS.9897 or Annotated_BL225C.CDS.13354.
- ATP + H2CO3 + Propionyl-CoA → H+ + Phosphate + ADP + D-methylmalonyl-CoA in the cytosol. Propanoyl-CoA:carbon-dioxide ligase (ADP-forming) (EC 6.4.1.3), encoded by Annotated_BL225C.CDS.13487 and Annotated_BL225C.CDS.13486.
- L-methylmalonyl-CoA ⇌ D-methylmalonyl-CoA in the cytosol. 2 Methyl 3 oxopropanoyl CoA 2 epimerase (EC 5.1.99.1), encoded by Annotated_BL225C.CDS.8048.
- HMG-CoA ⇌ H2O + 3-Methylglutaconyl-CoA in the cytosol. (S)-3-Hydroxy-3-methylglutaryl-CoA hydro-lyase (EC 4.2.1.18), encoded by Annotated_BL225C.CDS.12683.
- ATP + H2CO3 + Dimethylacryloyl-CoA ⇌ H+ + Phosphate + ADP + 3-Methylglutaconyl-CoA in the cytosol. 3-Methylcrotonoyl-CoA:carbon-dioxide ligase (ADP-forming) (EC 6.4.1.4), encoded by Annotated_BL225C.CDS.12685 and Annotated_BL225C.CDS.12687.
- FAD + Isovaleryl-CoA → FADH2 + Dimethylacryloyl-CoA in the cytosol. 3-Methylbutanoyl-CoA:(acceptor) 2,3-oxidoreductase (EC 1.3.8.4, 1.3.99.10, 1.3.99.3), encoded by Annotated_BL225C.CDS.12688.
- 2-methyl-3-hydroxy-butyryl-CoA ⇌ H2O + Tiglyl-CoA in the cytosol. (2S,3S)-3-Hydroxy-2-methylbutanoyl-CoA hydro-liase (EC 4.2.1.17), encoded by Annotated_BL225C.CDS.13490 or ((Annotated_BL225C.CDS.10955)).
- H2O + Methacrylyl-CoA ⇌ (S)-3-Hydroxyisobutyryl-CoA in the cytosol. (S)-3-Hydroxyisobutyryl-CoA hydro-lyase (EC 4.2.1.17), encoded by (Annotated_BL225C.CDS.13395 or Annotated_BL225C.CDS.8012 or Annotated_BL225C.CDS.9238 or Annotated_BL225C.CDS.7633) or ((Annotated_BL225C.CDS.10955)).
- H2O + (S)-3-Hydroxyisobutyryl-CoA → CoA + H+ + 3-Hydroxyisobutyrate in the cytosol. (S)-3-Hydroxyisobutyryl-CoA hydrolase (EC 3.1.2.4), encoded by Annotated_BL225C.CDS.13490.

Genes: Annotated_BL225C.CDS.10195, Annotated_BL225C.CDS.9362, Annotated_BL225C.CDS.13485, Annotated_BL225C.CDS.8577, Annotated_BL225C.CDS.7301, Annotated_BL225C.CDS.7643, Annotated_BL225C.CDS.636, Annotated_BL225C.CDS.10462, Annotated_BL225C.CDS.13487, Annotated_BL225C.CDS.13486, Annotated_BL225C.CDS.12683, Annotated_BL225C.CDS.9897, Annotated_BL225C.CDS.13354, Annotated_BL225C.CDS.8048, Annotated_BL225C.CDS.12688, Annotated_BL225C.CDS.12685, Annotated_BL225C.CDS.12687, Annotated_BL225C.CDS.9206, Annotated_BL225C.CDS.7300, Annotated_BL225C.CDS.13490, Annotated_BL225C.CDS.10955, Annotated_BL225C.CDS.13395, Annotated_BL225C.CDS.8012, Annotated_BL225C.CDS.9238, Annotated_BL225C.CDS.7633, Annotated_BL225C.CDS.9895

Subsystem: Valine, leucine and isoleucine degradation